BO (cumbof/muODE): FOLATE-SYN-GS1
Organism: an organism or community that the file does not name
21 reactions and 7 genes.

reaction | equation | compartment | EC | gene rule | PMID
rxn00299_c0: GTP 7,8-8,9-dihydrolase | H2O + GTP -> 2 H+ + Formate + 7,8-Dihydroneopterin 3'-triphosphate | cytosol | 3.5.4.16 | CP012938_1_3975 | -
rxn03419_c0: formamidopyrimidine nucleoside triphosphate amidohydrolase | H2O + Formamidopyrimidine nucleoside triphosphate <-> H+ + Formate + 2,5-Diaminopyrimidine nucleoside triphosphate | cytosol | 3.5.4.16 | CP012938_1_3975 | -
rxn03421_c0: 2,5-Diaminopyrimidine nucleoside triphosphate mutase | 2,5-Diaminopyrimidine nucleoside triphosphate <-> 2,5-Diamino-6-(5'-triphosphoryl-3',4'-trihydroxy-2'-oxopentyl)- amino-4-oxopyrimidine | cytosol | 3.5.4.16 | CP012938_1_3975 | -
rxn03174_c0: 2-Amino-4-hydroxy-6-(erythro-1,2,3-trihydroxypropyl) dihydropteridine triphosphate hydrolase | 2,5-Diamino-6-(5'-triphosphoryl-3',4'-trihydroxy-2'-oxopentyl)- amino-4-oxopyrimidine -> H2O + 7,8-Dihydroneopterin 3'-triphosphate | cytosol | 3.5.4.16 | CP012938_1_3975 | -
rxn03167_c0: 2-Amino-4-hydroxy-6-(erythro-1,2,3-trihydroxypropyl) dihydropteridine triphosphate phosphohydrolase (alkaline optimum) | 3 H2O + 7,8-Dihydroneopterin 3'-triphosphate -> 2 H+ + 3 Phosphate + Dihydroneopterin | cytosol | 3.1.3.2, 3.1.3.1 | CP012938_1_2405 or CP012938_1_2760 or CP012938_1_4539 | -
rxn02504_c0: 2-amino-4-hydroxy-6-(D-erythro-1,2,3-trihydroxypropyl)-7,8-dihydropteridine glycolaldehyde-lyase | Dihydroneopterin -> Glycolaldehyde + 6-hydroxymethyl dihydropterin | cytosol | 4.1.2.25 | - | -
rxn02200_c0: 2-amino-4-hydroxy-6-hydroxymethyl-7,8-dihydropteridine:4-aminobenzoate 2-amino-4-hydroxydihydropteridine-6-methenyltransferase | ABEE + 6-hydroxymethyl dihydropterin -> H2O + Dihydropteroate | cytosol | 2.5.1.15 | CP012938_1_3708 | -
rxn01603_c0: 7,8-dihydropteroate:L-glutamate ligase (ADP-forming) | ATP + L-Glutamate + Dihydropteroate -> H+ + ADP + Phosphate + Dihydrofolate | cytosol | 6.3.2.12 | CP012938_1_1329 | -
rxn00684_c0: 5,6,7,8-Tetrahydrofolate:NAD+ oxidoreductase | NAD + Tetrahydrofolate <-> H+ + NADH + Dihydrofolate | cytosol | 1.5.1.3 | CP012938_1_2041 or CP012938_1_3975 | -
rxn00686_c0: 5,6,7,8-Tetrahydrofolate:NADP+ oxidoreductase | NADP + Tetrahydrofolate <-> H+ + NADPH + Dihydrofolate | cytosol | 1.5.1.3 | CP012938_1_2041 or CP012938_1_3975 | -
rxn01601_c0: Dihydrofolate:NAD+ oxidoreductase | NAD + Dihydrofolate <-> H+ + NADH + Folate | cytosol | 1.5.1.3 | CP012938_1_2041 or CP012938_1_3975 | -
rxn01602_c0: Dihydrofolate:NADP+ oxidoreductase | H+ + NADPH + Folate -> NADP + Dihydrofolate | cytosol | 1.5.1.3 | CP012938_1_2041 or CP012938_1_3975 | -
rxn12649_c0: 5,6,7,8-tetrahydrofolate:NADP+ oxidoreductase | 2 H+ + 2 NADPH + Folate -> 2 NADP + Tetrahydrofolate | cytosol | 1.5.1.3 | CP012938_1_2041 or CP012938_1_3975 | -
rxn14120_c0: 5,6,7,8-Tetrahydrofolate:NAD+ oxidoreductase | 2 H+ + 2 NADH + Folate -> 2 NAD + Tetrahydrofolate | cytosol | 1.5.1.3 | CP012938_1_2041 or CP012938_1_3975 | -
rxn00302_c0: GTP 8,9-hydrolase | H2O + GTP -> H+ + Formamidopyrimidine nucleoside triphosphate | cytosol | 3.5.4.16 | CP012938_1_3975 | -
rxn00743_c0: Glycerone phosphate phosphohydrolase (alkaline optimum) | H2O + Glycerone-phosphate -> Phosphate + Glycerone | cytosol | 3.1.3.2, 3.1.3.1 | CP012938_1_2405 or CP012938_1_2760 or CP012938_1_4539 | -
rxn01210_c0: 10-Formyltetrahydrofolate:L-glutamate ligase (ADP-forming) | ATP + L-Glutamate + 10-Formyltetrahydrofolate -> H+ + ADP + Phosphate + 10-Formyl-THF-L-glutamate | cytosol | 6.3.2.12 | CP012938_1_1329 | -
rxn01539_c0: thiamin monophosphate phosphohydrolase | H2O + Thiamine phosphate -> Phosphate + Thiamin | cytosol | 3.1.3.2, 3.1.3.1 | CP012938_1_2405 or CP012938_1_2760 or CP012938_1_4539 | -
rxn02166_c0: 4-Nitrophenyl phosphate phosphohydrolase | H2O + 4-Nitrophenyl phosphate -> Phosphate + PNP | cytosol | 3.1.3.2, 3.1.3.1 | CP012938_1_2405 or CP012938_1_2760 or CP012938_1_4539 | -
rxn02201_c0: 2-amino-4-hydroxy-6-hydroxymethyl-7,8-dihydropteridine-diphosphate:4-aminobenzoate 2-amino-4-hydroxydihydropteridine-6-methenyltransferase | ABEE + 2-Amino-4-hydroxy-6-hydroxymethyl-7-8-dihydropteridinediphosphate -> H+ + PPi + Dihydropteroate | cytosol | 2.5.1.15 | CP012938_1_3708 | -
rxn25123_c0: alkaline phosphatase | H2O + ethylphosphate -> Phosphate + Ethanol | cytosol | 3.1.3.2, 3.1.3.1 | CP012938_1_2405 or CP012938_1_2760 or CP012938_1_4539 | -